Model Exported from COBRA Toolbox (Porthmeus/MeMoMe): (20.2.1) Aromatics: Tyrosine biosynthesis
Organism: an organism or community that the file does not name
3 reactions.

reaction | equation | compartment | EC | gene rule | PMID
Prephenate:NADP+ oxidoreductase(decarboxylating) | NADP + Prephenate → NADPH + CO2 + p-hydroxyphenylpyruvate | cytosol | 1.3.1.13 | - | -
L-Tyrosine:2-oxoglutarate aminotransferase | 2-Oxoglutarate + L-Tyrosine ⇌ L-Glutamate + p-hydroxyphenylpyruvate | cytosol | 2.6.1.1, 2.6.1.5, 2.6.1.57 | - | -
Prephenate:NAD+ oxidoreductase(decarboxylating) | NAD + Prephenate → NADH + CO2 + p-hydroxyphenylpyruvate | cytosol | 1.3.1.12 | - | -